Path2Models BMID000000140899: alpha-Linolenic acid metabolism
Organism: Streptococcus suis (strain SC84)
3 reactions and 1 gene.
The model assigns no subsystems; reactions are grouped by the KEGG pathway of their KEGG reaction, so a group may be only a fragment of its pathway. Arrows are two-way because the pipeline did not curate directions.

- H2O + OPC8-trans-2-enoyl-CoA ⇌ OPC8-3-hydroxyacyl-CoA in the intracellular. R07889 (EC 4.2.1.17, 4.2.1.74), encoded by MetaCyc_GJFC_1708_MONOMER.
- H2O + OPC6-trans-2-enoyl-CoA ⇌ OPC6-3-hydroxyacyl-CoA in the intracellular. R07893 (EC 4.2.1.17, 4.2.1.74), encoded by MetaCyc_GJFC_1708_MONOMER.
- H2O + OPC4-trans-2-enoyl-CoA ⇌ OPC4-3-hydroxyacyl-CoA in the intracellular. R07897 (EC 4.2.1.17, 4.2.1.74), encoded by MetaCyc_GJFC_1708_MONOMER.